workspaceWorkingMsiModel25Aug (franciscozorrilla/Chalmers-iGEM2018): Beta oxidation of even-chain fatty acids (peroxisomal)
Organism: an organism or community that the file does not name
46 reactions.

reaction | equation | compartment | EC | gene rule | PMID
HMR 3053 | m00317c + 11 m01597c + 11 m02040c + 11 m02552c + 7 m02630c -> 12 m01261c + 11 m02039c + 7 m02041c + 11 m02553c | several | - | - | -
Acyl Coenzyme A Oxidase | m02110c + m02630c -> m00049c + m02041c | several | 1.3.3.6 | - | -
Enoyl Coenzyme A Hydratase | m00049c + m02040c -> m00783c | several | 4.2.1.17 | - | -
3-Hydroxyacyl Coenzyme A Dehydrogenase | m00783c + m02552c -> m00878c + m02039c + m02553c | several | 1.1.1.35, 1.1.1.211 | - | -
HMR_3060 | m00878c + m01597c -> m01261c + m02971c | several | 2.3.1.16 | - | -
Acyl Coenzyme A Oxidase | m02630c + m02971c -> m00064c + m02041c | several | 1.3.3.6 | - | -
Enoyl Coenzyme A Hydratase | m00064c + m02040c -> m00800c | several | 4.2.1.17 | - | -
3-Hydroxyacyl Coenzyme A Dehydrogenase | m00800c + m02552c -> m00904c + m02039c + m02553c | several | 1.1.1.35, 1.1.1.211 | - | -
Acetyl Coenzyme A C-Acyltransferase | m00904c + m01597c -> m01261c + m01725c | several | 2.3.1.16 | - | -
Acyl Coenzyme A Oxidase | m01725c + m02630c -> m00040c + m02041c | several | 1.3.3.6 | - | -
Enoyl Coenzyme A Hydratase | m00040c + m02040c -> m00776c | several | 4.2.1.17 | - | -
3-Hydroxyacyl Coenzyme A Dehydrogenase | m00776c + m02552c -> m00866c + m02039c + m02553c | several | 1.1.1.211, 1.1.1.35 | - | -
Acetyl Coenzyme A C-Acyltransferase | m00866c + m01597c -> m01261c + m01773c | several | 1.1.1.211, 2.3.1.16 | - | -
Acyl Coenzyme A Oxidase | m01773c + m02630c -> m00043c + m02041c | several | 1.3.3.6 | - | -
Enoyl Coenzyme A Hydratase | m00043c + m02040c -> m00777c | several | 4.2.1.17 | - | -
3-Hydroxyacyl Coenzyme A Dehydrogenase | m00777c + m02552c -> m00872c + m02039c + m02553c | several | 1.1.1.211, 1.1.1.35 | - | -
Acetyl Coenzyme A C-Acyltransferase | m00872c + m01597c -> m01261c + m02941c | several | 1.1.1.211, 2.3.1.16 | - | -
HMR_3074 | m02630c + m02941c -> m00057c + m02041c | several | 1.3.3.6 | - | -
Enoyl Coenzyme A Hydratase | m00057c + m02040c -> m00793c | several | 4.2.1.17 | - | -
3-Hydroxyacyl Coenzyme A Dehydrogenase | m00793c + m02552c -> m00890c + m02039c + m02553c | several | 1.1.1.211, 1.1.1.35 | - | -
HMR_3077 | m00890c + m01597c -> m01261c + m02678c | several | 1.1.1.211, 2.3.1.16 | - | -
HMR_3078 | m02630c + m02678c -> m00051m + m02041c | several | 1.3.3.6 | - | -
HMR_3079 | m00051m + m02040c -> m00175m | several | 4.2.1.17 | - | -
HMR_3080 | m00175m + m02552c -> m00895m + m02039c + m02553c | several | 1.1.1.211, 1.1.1.35 | - | -
HMR_3081 | m00895m + m01597c -> m01261c + m02495c | several | 1.1.1.211, 2.3.1.16 | - | -
HMR_3082 | m02495c + m02630c -> m00066m + m02041c | several | 1.3.3.6 | - | -
HMR_3083 | m00066m + m02040c -> m00178m | several | 4.2.1.17 | - | -
HMR_3084 | m00178m + m02552c -> m00906m + m02039c + m02553c | several | 1.1.1.211, 1.1.1.35 | - | -
HMR_3085 | m00906m + m01597c -> m01261c + m02345c | several | 1.1.1.211, 2.3.1.16 | - | -
HMR_3086 | m02345c + m02630c -> m00042m + m02041c | several | 1.3.3.6 | - | -
HMR_3087 | m00042m + m02040c -> m00174m | several | 4.2.1.17 | - | -
HMR_3088 | m00174m + m02552c -> m00868m + m02039c + m02553c | several | 1.1.1.211, 1.1.1.35 | - | -
HMR_3089 | m00868m + m01597c -> m01261c + m01650c | several | 1.1.1.211, 2.3.1.16 | - | -
HMR_3090 | m01650c + m02630c -> m00039m + m02041c | several | 1.3.3.6 | - | -
HMR_3091 | m00039m + m02040c -> m00181m | several | 4.2.1.17 | - | -
HMR_3092 | m00181m + m02552c -> m00858m + m02039c + m02553c | several | 1.1.1.211, 1.1.1.35 | - | -
HMR_3093 | m00858m + m01597c -> m01261c + m02644c | several | 1.1.1.211, 2.3.1.16 | - | -
Acyl Coenzyme A Oxidase | m02630c + m02644c -> m00059m + m02041c | several | 1.3.3.6 | - | -
Enoyl Coenzyme A Hydratase | m00059m + m02040c -> m00183m | several | 4.2.1.17 | - | -
3-Hydroxyacyl Coenzyme A Dehydrogenase | m00183m + m02552c -> m00892m + m02039c + m02553c | several | 1.1.1.211, 1.1.1.35 | - | -
Acetyl Coenzyme A C-Acyltransferase | m00892m + m01597c -> m01261c + m02122c | several | 1.1.1.211, 2.3.1.16 | - | -
Acyl Coenzyme A Oxidase | m02122c + m02630c -> m00053m + m02041c | several | 1.3.3.6 | - | -
Enoyl Coenzyme A Hydratase | m00053m + m02040c -> m00182m | several | 4.2.1.17 | - | -
3-Hydroxyacyl Coenzyme A Dehydrogenase | m00182m + m02552c -> m00882m + m02039c + m02553c | several | 1.1.1.211, 1.1.1.35 | - | -
Acetyl Coenzyme A C-Acyltransferase | m00882m + m01597c -> m01261c + m01412c | several | 1.1.1.211, 2.3.1.16 | - | -
Acyl Coenzyme A Oxidase | m01412c + m02630c -> m01622m + m02041c | several | 1.3.3.6 | - | -